Fatty acid elongation in Listeria monocytogenes serotype 1/2a str. 02-5993
Subsystem of 1196180.3 (emmamglass/PATHGENN), a genome-scale metabolic model of Listeria monocytogenes serotype 1/2a str. 02-5993. It holds 9 reactions and 3 genes.
The model file names no subsystems; reactions are grouped by the subsystem or pathway that their identifiers have in BiGG, VMH, KEGG or MetaCyc, so a group may be only a fragment of its pathway.
The model names genes by KEGG entries, such as lmn:LM5578_1555. These are probably homologs, not this organism's own genes.

1. Acetyl-Coa C-Acyltransferase, Putative / 3-Ketoacyl-Coa Thiolase, Putative (rxn19980_c), EC 2.3.1.16, 2.3.1.9
   Acetyl-CoA + Butyryl-CoA ⇌ 3-Oxohexanoyl-CoA + CoA  (cytosol)
   Genes: lmn:LM5578_1555

2. Enoyl-Coa Hydratase (C8:0) (rxn34729_c), EC 4.2.1.17, 4.2.1.74
   (S)-Hydroxyoctanoyl-CoA ⇌ (2E)-Octenoyl-CoA + H2O  (cytosol)
   Genes: dex:HWD60_13890

3. Enoyl-Coa Hydratase (C6:0) (rxn34728_c), EC 4.2.1.-, 4.2.1.17, 4.2.1.74
   (S)-Hydroxyhexanoyl-CoA ⇌ (2E)-Hexenoyl-CoA + H2O  (cytosol)
   Genes: dex:HWD60_13890

4. Enoyl-Coa Hydratase (C14:0) (rxn34732_c), EC 4.2.1.17, 4.2.1.74
   (S)-3-Hydroxytetradecanoyl-CoA ⇌ (2E)-Tetradecenoyl-CoA + H2O  (cytosol)
   Genes: dex:HWD60_13890

5. Enoyl-Coa Hydratase (C12:0) (rxn34731_c), EC 4.2.1.17, 4.2.1.74
   (S)-3-Hydroxydodecanoyl-CoA ⇌ (2E)-Dodecenoyl-CoA + H2O  (cytosol)
   Genes: dex:HWD60_13890

6. Enoyl-Coa Hydratase (C10:0) (rxn34730_c), EC 4.2.1.17, 4.2.1.74
   (S)-Hydroxydecanoyl-CoA ⇌ (2E)-Decenoyl-CoA + H2O  (cytosol)
   Genes: dex:HWD60_13890

7. (3S)-3-Hydroxyacyl-CoA hydro-lyase (rxn06216_c), EC 4.2.1.-, 4.2.1.134, 4.2.1.17
   (S)-3-Hydroxyacyl-CoA ⇌ trans-2-Enoyl-CoA + H2O  (cytosol)
   Genes: dex:HWD60_13890

8. Enoyl-Coa Hydratase (C16:0) (rxn34733_c), EC 4.2.1.17, 4.2.1.74
   (S)-3-Hydroxyhexadecanoyl-CoA ⇌ (2E)-Hexadecenoyl-CoA + H2O  (cytosol)
   Genes: dex:HWD60_13890

9. Palmitoyl-Coa Deacylase (rxn20503_c), EC 3.1.2.2, 3.1.2.22
   H2O + Palmitoyl-CoA → CoA + H+ + Palmitate  (cytosol)
   Genes: vbc:C5Q97_20690